IJN1463EXP_duplicated (brsynth/damn_library): Butanoate metabolism
Organism: Pseudomonas putida KT2440
6 reactions and 3 genes.
The model file names no subsystems; reactions are grouped by the subsystem or pathway that their identifiers have in BiGG, VMH, KEGG or MetaCyc, so a group may be only a fragment of its pathway.

reaction | equation | compartment | EC | gene rule | PMID
HCO3E_for: HCO3 equilibration reaction | CO2 + H2O => H+ + Bicarbonate | cytosol | 4.2.1.1 | cynT | -
HCO3E_rev: HCO3 equilibration reaction | H+ + Bicarbonate => CO2 + H2O | cytosol | 4.2.1.1 | - | -
BDH_for: 3-HYDROXYBUTYRATE-DEHYDROGENASE-RXN | (R)-3-Hydroxybutanoate + Nicotinamide adenine dinucleotide => Acetoacetate + H+ + Nicotinamide adenine dinucleotide - reduced | cytosol | 1.1.1.30 | hbdH | -
BDH_rev: 3-HYDROXYBUTYRATE-DEHYDROGENASE-RXN | Acetoacetate + H+ + Nicotinamide adenine dinucleotide - reduced => (R)-3-Hydroxybutanoate + Nicotinamide adenine dinucleotide | cytosol | 1.1.1.30 | - | -
BTDD_RR_for: R R  butanediol dehydrogenase | R R 2 3 Butanediol + Nicotinamide adenine dinucleotide => R Acetoin + H+ + Nicotinamide adenine dinucleotide - reduced | cytosol | 1.1.1.4 | bdhA | -
BTDD_RR_rev: R R  butanediol dehydrogenase | R Acetoin + H+ + Nicotinamide adenine dinucleotide - reduced => R R 2 3 Butanediol + Nicotinamide adenine dinucleotide | cytosol | 1.1.1.4 | - | -